Transport in an organism or community that the file does not name (part 1 of 4)
Subsystem of model_updatedBiggDatabase (BioSystemsUM/bit-analysis), a genome-scale metabolic model of an organism or community that the file does not name. It holds 665 reactions and 52 genes.
The model file names no subsystems; reactions are grouped by the subsystem or pathway that their identifiers have in BiGG, VMH, KEGG or MetaCyc, so a group may be only a fragment of its pathway.

- LPS6 14 ST e Periplasmic lipopolysaccharide group O:6 14 with a short O antigen polysaccharide [extracellular space] → LPS6_14_ST_e_Periplasmic lipopolysaccharide group O:6 14 with a short O antigen polysaccharide_C300H527N7O196P4 [outside]. LPS6 14 ST e⇌, no gene assigned.
- gdp e GDP C10H12N5O11P2 [extracellular space] → gdp_e_GDP C10H12N5O11P2_C10H12N5O11P2 [outside]. gdp_e⇌, no gene assigned.
- mso3 p Methanesulfonate [periplasm] + atp c ATP C10H12N5O13P3 [cytosol] + h2o c H2O H2O [cytosol] → pi c Phosphate [cytosol] + adp c ADP C10H12N5O10P2 [cytosol] + h c H+ [cytosol] + mso3 c Methanesulfonate [cytosol]. atp c+h2o c+mso3 p→adp c+h c+mso3 c+pi c, no gene assigned.
- pi c Phosphate [cytosol] + adp c ADP C10H12N5O10P2 [cytosol] + 3 h e H+ [extracellular space] ⇌ 2 h c H+ [cytosol] + atp c ATP C10H12N5O13P3 [cytosol] + h2o c H2O H2O [cytosol]. adp c+pi c+3.0h e⇌atp c+2.0h c+h2o c, no gene assigned.
- guln L p L-gulonate [periplasm] + h p H+ [periplasm] ⇌ h c H+ [cytosol] + guln L c L-gulonate [cytosol]. h p+guln L p⇌h c+guln L c, no gene assigned.
- 3hcinnm p 3-hydroxycinnamic acid [periplasm] + h p H+ [periplasm] ⇌ h c H+ [cytosol] + 3hcinnm c 3-hydroxycinnamic acid [cytosol]. 3hcinnm p+h p⇌3hcinnm c+h c, no gene assigned.
- 2mpa c 2 methylpropanoic acid [cytosol] + h c H+ [cytosol] ⇌ 2mpa e 2 methylpropanoic acid [extracellular space] + h e H+ [extracellular space]. h c+2mpa c⇌h e+2mpa e, no gene assigned.
- 2mpa e 2 methylpropanoic acid [extracellular space] → 2mpa_e_2 methylpropanoic acid_C4H7O2 [outside]. 2mpa_e⇌, no gene assigned.
- h e H+ [extracellular space] + ser D e D-Serine [extracellular space] → h c H+ [cytosol] + ser D c D-Serine [cytosol]. h e+ser D e→h c+ser D c, encoded by YP_177734 or YP_177718.
- ac e Acetate [extracellular space] + h e H+ [extracellular space] ⇌ ac c Acetate [cytosol] + h c H+ [cytosol]. ac e+h e⇌ac c+h c, no gene assigned.
- h p H+ [periplasm] + ac p Acetate [periplasm] ⇌ ac c Acetate [cytosol] + h c H+ [cytosol]. ac p+h p⇌ac c+h c, no gene assigned.
- h p H+ [periplasm] + uri p Uridine [periplasm] ⇌ h c H+ [cytosol] + uri c Uridine [cytosol]. h p+uri p⇌h c+uri c, no gene assigned.
- h e H+ [extracellular space] + inost e Myo-Inositol [extracellular space] ⇌ h c H+ [cytosol] + inost c Myo-Inositol [cytosol]. h e+inost e⇌h c+inost c, no gene assigned.
- acac p Acetoacetate [periplasm] + h p H+ [periplasm] ⇌ h c H+ [cytosol] + acac c Acetoacetate [cytosol]. acac p+h p⇌acac c+h c, no gene assigned.
- cytd p Cytidine [periplasm] + h p H+ [periplasm] ⇌ h c H+ [cytosol] + cytd c Cytidine [cytosol]. cytd p+h p⇌cytd c+h c, no gene assigned.
- crn D p D-Carnitine [periplasm] + h p H+ [periplasm] ⇌ h c H+ [cytosol] + crn D c D-Carnitine [cytosol]. crn D p+h p⇌crn D c+h c, encoded by NP_215716.
- crn p L-Carnitine [periplasm] + crn D c D-Carnitine [cytosol] → crn D p D-Carnitine [periplasm] + crn c L-Carnitine [cytosol]. crn D c+crn p→crn c+crn D p, encoded by NP_215432.
- h p H+ [periplasm] + crn p L-Carnitine [periplasm] ⇌ h c H+ [cytosol] + crn c L-Carnitine [cytosol]. crn p+h p⇌crn c+h c, encoded by NP_215716.
- h c H+ [cytosol] + 2mba c 2 methyl butanoic acid [cytosol] ⇌ h e H+ [extracellular space] + 2mba e 2 methyl butanoic acid [extracellular space]. h c+2mba c⇌h e+2mba e, no gene assigned.
- 2mba e 2 methyl butanoic acid [extracellular space] → 2mba_e_2 methyl butanoic acid_C5H9O2 [outside]. 2mba_e⇌, no gene assigned.
- h e H+ [extracellular space] + ile L e L-Isoleucine [extracellular space] → h c H+ [cytosol] + ile L c L-Isoleucine [cytosol]. h e+ile L e⇌h c+ile L c, no gene assigned. Closed in the default model.
- h c H+ [cytosol] + 2hxic L c L 2 hydroxyisocaproate [cytosol] → h e H+ [extracellular space] + 2hxic L e L 2 hydroxyisocaproate [extracellular space]. h c+2hxic L c→h e+2hxic L e, no gene assigned.
- h c H+ [cytosol] + 2hxic L c L 2 hydroxyisocaproate [cytosol] ⇌ h e H+ [extracellular space] + 2hxic L e L 2 hydroxyisocaproate [extracellular space]. h c+2hxic L c⇌h e+2hxic L e, no gene assigned.
- 2hxic L e L 2 hydroxyisocaproate [extracellular space] → 2hxic__L_e_L 2 hydroxyisocaproate_C6H11O3 [outside]. 2hxic L e⇌, no gene assigned.
- h e H+ [extracellular space] + asp L e L-Aspartate [extracellular space] → h c H+ [cytosol] + asp L c L-Aspartate [cytosol]. asp L e+h e→asp L c+h c, no gene assigned.
- asp L p L-Aspartate [periplasm] + h p H+ [periplasm] ⇌ h c H+ [cytosol] + asp L c L-Aspartate [cytosol]. asp L p+h p⇌asp L c+h c, no gene assigned.
- 3hpp c 3-Hydroxypropanoate [cytosol] + h c H+ [cytosol] → 3hpp p 3-Hydroxypropanoate [periplasm] + h p H+ [periplasm]. 3hpp c+h c→3hpp p+h p, no gene assigned.
- h p H+ [periplasm] + hg2 c Mercury charged 2 Hg [cytosol] → h c H+ [cytosol] + hg2 p Mercury charged 2 Hg [periplasm]. hg2 c+h p→h c+hg2 p, encoded by NP_216541.
- etoh p Ethanol [periplasm] + h p H+ [periplasm] ⇌ etoh c Ethanol [cytosol] + h c H+ [cytosol]. etoh p+h p⇌etoh c+h c, no gene assigned.
- etoh e Ethanol [extracellular space] ⇌ etoh c Ethanol [cytosol]. etoh e⇌etoh c, no gene assigned.
- glyb p Glycine betaine [periplasm] + h p H+ [periplasm] ⇌ h c H+ [cytosol] + glyb c Glycine betaine [cytosol]. glyb p+h p⇌glyb c+h c, encoded by NP_215716.
- h c H+ [cytosol] + 2h3mb c 2 hydroxy 3 methyl butanoate [cytosol] → h e H+ [extracellular space] + 2h3mb e 2 hydroxy 3 methyl butanoate [extracellular space]. h c+2h3mb c→h e+2h3mb e, no gene assigned.
- 2h3mb e 2 hydroxy 3 methyl butanoate [extracellular space] → 2h3mb_e_2 hydroxy 3 methyl butanoate_C6H8O6PS [outside]. 2h3mb_e⇌, no gene assigned.
- h e H+ [extracellular space] + ala L e L-Alanine [extracellular space] → h c H+ [cytosol] + ala L c L-Alanine [cytosol]. ala L e+h e→ala L c+h c, no gene assigned.
- h e H+ [extracellular space] + ala L e L-Alanine [extracellular space] ⇌ h c H+ [cytosol] + ala L c L-Alanine [cytosol]. ala L e+h e⇌ala L c+h c, encoded by YP_177734 or YP_177718.
- ala L p L-Alanine [periplasm] + h p H+ [periplasm] ⇌ h c H+ [cytosol] + ala L c L-Alanine [cytosol]. ala L p+h p⇌ala L c+h c, no gene assigned.
- h p H+ [periplasm] + his L p L-Histidine [periplasm] ⇌ h c H+ [cytosol] + his L c L-Histidine [cytosol]. h p+his L p⇌h c+his L c, encoded by YP_177734 or NP_216220 or YP_177718 or YP_177863.
- arab L p L-Arabinose [periplasm] + h p H+ [periplasm] ⇌ h c H+ [cytosol] + arab L c L-Arabinose [cytosol]. arab L p+h p⇌arab L c+h c, encoded by NP_217848.
- h p H+ [periplasm] + arab L c L-Arabinose [cytosol] → h c H+ [cytosol] + arab L p L-Arabinose [periplasm]. arab L c+h p→h c+arab L p, encoded by NP_214705.
- ala D e D-Alanine [extracellular space] + h e H+ [extracellular space] ⇌ h c H+ [cytosol] + ala D c D-Alanine [cytosol]. ala D e+h e⇌ala D c+h c, encoded by YP_177734 or YP_177718.
- pnto R e (R)-Pantothenate [extracellular space] + h e H+ [extracellular space] ⇌ h c H+ [cytosol] + pnto R c (R)-Pantothenate [cytosol]. h e+pnto R e⇌h c+pnto R c, no gene assigned.
- h p H+ [periplasm] + but p Butyrate (n-C4:0) [periplasm] ⇌ h c H+ [cytosol] + but c Butyrate (n-C4:0) [cytosol]. but p+h p⇌but c+h c, no gene assigned.
- h c H+ [cytosol] + 3mba c 3 methylbutanoic acid [cytosol] ⇌ h e H+ [extracellular space] + 3mba e 3 methylbutanoic acid [extracellular space]. h c+3mba c⇌h e+3mba e, no gene assigned.
- 3mba e 3 methylbutanoic acid [extracellular space] → 3mba_e_3 methylbutanoic acid_C5H9O2 [outside]. 3mba_e⇌, no gene assigned.
- h e H+ [extracellular space] + ribflv e Riboflavin C17H20N4O6 [extracellular space] → h c H+ [cytosol] + ribflv c Riboflavin C17H20N4O6 [cytosol]. h e+ribflv e→h c+ribflv c, no gene assigned.
- fol e Folate [extracellular space] + h e H+ [extracellular space] ⇌ h c H+ [cytosol] + fol c Folate [cytosol]. h e+fol e⇌h c+fol c, no gene assigned.
- h e H+ [extracellular space] + cit e Citrate [extracellular space] ⇌ h c H+ [cytosol] + cit c Citrate [cytosol]. cit e+h e⇌cit c+h c, no gene assigned.
- h e H+ [extracellular space] + cit c Citrate [cytosol] → h c H+ [cytosol] + cit e Citrate [extracellular space]. cit c+h e⇌h c+cit e, no gene assigned. Closed in the default model.
- 2 h c H+ [cytosol] + mg2 p Magnesium [periplasm] ⇌ mg2 c Magnesium [cytosol] + 2 h p H+ [periplasm]. 2.0h c+mg2 p⇌mg2 c+2.0h p, no gene assigned.
- ala L p L-Alanine [periplasm] + h p H+ [periplasm] → h c H+ [cytosol] + ala L c L-Alanine [cytosol]. ala L p+h p→ala L c+h c, encoded by YP_177734 or NP_216220 or YP_177718 or YP_177863.
- h p H+ [periplasm] + tyr L p L-Tyrosine [periplasm] ⇌ tyr L c L-Tyrosine [cytosol] + h c H+ [cytosol]. h p+tyr L p⇌h c+tyr L c, encoded by NP_216836 or YP_177734 or NP_216220 or YP_177718 or YP_177863.
- h p H+ [periplasm] + pro L p L-Proline [periplasm] ⇌ h c H+ [cytosol] + pro L c L-Proline [cytosol]. h p+pro L p⇌h c+pro L c, encoded by NP_215716.
- mql8 c Menaquinol 8 [cytosol] + 2 h c H+ [cytosol] + no3 c Nitrate [cytosol] → mqn8 c Menaquinone 8 [cytosol] + 2 h p H+ [periplasm] + no2 c Nitrite [cytosol] + h2o c H2O H2O [cytosol]. 2.0h c+mql8 c+no3 c→h2o c+mqn8 c+no2 c+2.0h p, no gene assigned.
- h p H+ [periplasm] + 4hphac p 4-Hydroxyphenylacetate [periplasm] → 4hphac c 4-Hydroxyphenylacetate [cytosol] + h c H+ [cytosol]. h p+4hphac p→h c+4hphac c, encoded by NP_216188.
- pyr p Pyruvate [periplasm] + h p H+ [periplasm] ⇌ h c H+ [cytosol] + pyr c Pyruvate [cytosol]. h p+pyr p⇌h c+pyr c, no gene assigned.
- h e H+ [extracellular space] + lcts e Lactose C12H22O11 [extracellular space] ⇌ lcts c Lactose C12H22O11 [cytosol] + h c H+ [cytosol]. h e+lcts e⇌h c+lcts c, no gene assigned.
- thr L e L-Threonine [extracellular space] + h e H+ [extracellular space] ⇌ thr L c L-Threonine [cytosol] + h c H+ [cytosol]. h e+thr L e⇌h c+thr L c, no gene assigned.
- h p H+ [periplasm] + lcts p Lactose C12H22O11 [periplasm] ⇌ lcts c Lactose C12H22O11 [cytosol] + h c H+ [cytosol]. h p+lcts p⇌h c+lcts c, no gene assigned.
- 2 h c H+ [cytosol] + h2 c Hydrogen [cytosol] + q8 c Ubiquinone-8 [cytosol] → 2 h p H+ [periplasm] + q8h2 c Ubiquinol-8 [cytosol]. 2.0h c+h2 c+q8 c→q8h2 c+2.0h p, no gene assigned.
- h p H+ [periplasm] + 4abut p 4-Aminobutanoate [periplasm] → 4abut c 4-Aminobutanoate [cytosol] + h c H+ [cytosol]. 4abut p+h p→4abut c+h c, encoded by YP_177734 or YP_177718 or YP_177863.
- 4abut e 4-Aminobutanoate [extracellular space] + h e H+ [extracellular space] ⇌ 4abut c 4-Aminobutanoate [cytosol] + h c H+ [cytosol]. 4abut e+h e⇌4abut c+h c, no gene assigned.
- h c H+ [cytosol] + 2h3mp c 2 hydroxy 3 methyl pentanoate [cytosol] → h e H+ [extracellular space] + 2h3mp e 2 hydroxy 3 methyl pentanoate [extracellular space]. h c+2h3mp c→h e+2h3mp e, no gene assigned.
- 2h3mp e 2 hydroxy 3 methyl pentanoate [extracellular space] → 2h3mp_e_2 hydroxy 3 methyl pentanoate_C6H8O6PS [outside]. 2h3mp_e⇌, no gene assigned.
- h e H+ [extracellular space] + gly e Glycine [extracellular space] → h c H+ [cytosol] + gly c Glycine [cytosol]. gly e+h e→gly c+h c, no gene assigned.
- h e H+ [extracellular space] + gly e Glycine [extracellular space] ⇌ h c H+ [cytosol] + gly c Glycine [cytosol]. gly e+h e⇌gly c+h c, encoded by YP_177734 or YP_177718.
- gly p Glycine [periplasm] + h p H+ [periplasm] ⇌ h c H+ [cytosol] + gly c Glycine [cytosol]. gly p+h p⇌gly c+h c, no gene assigned.
- xtsn p Xanthosine [periplasm] + h p H+ [periplasm] ⇌ h c H+ [cytosol] + xtsn c Xanthosine [cytosol]. h p+xtsn p⇌h c+xtsn c, no gene assigned.
- no2 p Nitrite [periplasm] + h p H+ [periplasm] ⇌ h c H+ [cytosol] + no2 c Nitrite [cytosol]. h p+no2 p⇌h c+no2 c, encoded by NP_216845 or NP_214781 or NP_214775.
- 2 h c H+ [cytosol] + mql7_c_Menaquinol 7 C46H66O2 [cytosol] + 0.5 o2 c O2 O2 [cytosol] → mqn7_c_Menaquinone 7 C46H64O2 [cytosol] + 2 h e H+ [extracellular space] + h2o c H2O H2O [cytosol]. 2.0h c+0.5o2 c+mql7 c⇌h2o c+2.0h e+mqn7 c, no gene assigned. Closed in the default model.
- h e H+ [extracellular space] + val L e L-Valine [extracellular space] → h c H+ [cytosol] + val L c L-Valine [cytosol]. h e+val L e⇌h c+val L c, no gene assigned. Closed in the default model.
- arab D p D Arabinose C5H10O5 [periplasm] + h p H+ [periplasm] ⇌ h c H+ [cytosol] + arab D c D Arabinose C5H10O5 [cytosol]. h p+arab D p⇌h c+arab D c, encoded by NP_217848.
- h p H+ [periplasm] + arab D c D Arabinose C5H10O5 [cytosol] → h c H+ [cytosol] + arab D p D Arabinose C5H10O5 [periplasm]. h p+arab D c→h c+arab D p, encoded by NP_214705.
- h p H+ [periplasm] + glu L p L-Glutamate [periplasm] ⇌ h c H+ [cytosol] + glu L c L-Glutamate [cytosol]. glu L p+h p⇌glu L c+h c, encoded by NP_216959.
- akg e 2-Oxoglutarate [extracellular space] + h e H+ [extracellular space] ⇌ akg c 2-Oxoglutarate [cytosol] + h c H+ [cytosol]. akg e+h e⇌akg c+h c, no gene assigned.
- h p H+ [periplasm] + asn L p L-Asparagine [periplasm] ⇌ h c H+ [cytosol] + asn L c L-Asparagine [cytosol]. asn L p+h p⇌asn L c+h c, no gene assigned.
- ctbt p Crotonobetaine [periplasm] + h p H+ [periplasm] ⇌ ctbt c Crotonobetaine [cytosol] + h c H+ [cytosol]. ctbt p+h p⇌ctbt c+h c, encoded by NP_215716.
- pacald p Phenylacetaldehyde [periplasm] + h p H+ [periplasm] ⇌ h c H+ [cytosol] + pacald c Phenylacetaldehyde [cytosol]. h p+pacald p⇌h c+pacald c, no gene assigned.
- h p H+ [periplasm] + idon L p L-Idonate [periplasm] ⇌ h c H+ [cytosol] + idon L c L-Idonate [cytosol]. h p+idon L p⇌h c+idon L c, no gene assigned.
- phe L p L-Phenylalanine [periplasm] + h p H+ [periplasm] ⇌ h c H+ [cytosol] + phe L c L-Phenylalanine [cytosol]. h p+phe L p⇌h c+phe L c, encoded by NP_216836 or YP_177734 or NP_216220 or YP_177718 or YP_177863.
- h e H+ [extracellular space] + lys L e L-Lysine [extracellular space] ⇌ h c H+ [cytosol] + lys L c L-Lysine [cytosol]. h e+lys L e⇌h c+lys L c, encoded by NP_216836 or YP_177734 or NP_216495 or YP_177718 or YP_177863.
- 3hpppn p 3-(3-hydroxy-phenyl)propionate [periplasm] + h p H+ [periplasm] ⇌ h c H+ [cytosol] + 3hpppn c 3-(3-hydroxy-phenyl)propionate [cytosol]. 3hpppn p+h p⇌3hpppn c+h c, no gene assigned.
- h p H+ [periplasm] + trp L p L-Tryptophan [periplasm] ⇌ h c H+ [cytosol] + trp L c L-Tryptophan [cytosol]. h p+trp L p⇌h c+trp L c, encoded by YP_177734 or NP_216220 or YP_177718 or YP_177863.
- mql8 c Menaquinol 8 [cytosol] + 2 h c H+ [cytosol] + 0.5 o2 c O2 O2 [cytosol] → mqn8 c Menaquinone 8 [cytosol] + 2 h p H+ [periplasm] + h2o c H2O H2O [cytosol]. 2.0h c+mql8 c+0.5o2 c→h2o c+mqn8 c+2.0h p, no gene assigned.
- etha p Ethanolamine [periplasm] + h p H+ [periplasm] → h c H+ [cytosol] + etha c Ethanolamine [cytosol]. etha p+h p→etha c+h c, no gene assigned.
- h p H+ [periplasm] + 5dglcn p 5-Dehydro-D-gluconate [periplasm] ⇌ h c H+ [cytosol] + 5dglcn c 5-Dehydro-D-gluconate [cytosol]. 5dglcn p+h p⇌5dglcn c+h c, no gene assigned.
- h e H+ [extracellular space] + pyr e Pyruvate [extracellular space] ⇌ h c H+ [cytosol] + pyr c Pyruvate [cytosol]. h e+pyr e⇌h c+pyr c, no gene assigned.
- hxa p Hexanoate (n-C6:0) [periplasm] + h p H+ [periplasm] ⇌ hxa c Hexanoate (n-C6:0) [cytosol] + h c H+ [cytosol]. h p+hxa p⇌h c+hxa c, no gene assigned.
- h e H+ [extracellular space] + lac L e L-Lactate [extracellular space] ⇌ h c H+ [cytosol] + lac L c L-Lactate [cytosol]. h e+lac L e⇌h c+lac L c, no gene assigned.
- h e H+ [extracellular space] + succ e Succinate [extracellular space] ⇌ h c H+ [cytosol] + succ c Succinate [cytosol]. h e+succ e⇌h c+succ c, no gene assigned.
- h e H+ [extracellular space] + cys L e L-Cysteine [extracellular space] ⇌ h c H+ [cytosol] + cys L c L-Cysteine [cytosol]. cys L e+h e⇌cys L c+h c, no gene assigned.
- atp c ATP C10H12N5O13P3 [cytosol] + cys L c L-Cysteine [cytosol] + h2o c H2O H2O [cytosol] → pi c Phosphate [cytosol] + adp c ADP C10H12N5O10P2 [cytosol] + h c H+ [cytosol] + cys L p L-Cysteine [periplasm]. atp c+cys L c+h2o c→adp c+h c+pi c+cys L p (EC 3.6.3.21), no gene assigned.
- cys L p L-Cysteine [periplasm] + atp c ATP C10H12N5O13P3 [cytosol] + h2o c H2O H2O [cytosol] → pi c Phosphate [cytosol] + adp c ADP C10H12N5O10P2 [cytosol] + h c H+ [cytosol] + cys L c L-Cysteine [cytosol]. atp c+h2o c+cys L p→adp c+cys L c+h c+pi c (EC 3.6.3.21), no gene assigned.
- 2 h c H+ [cytosol] + q8h2 c Ubiquinol-8 [cytosol] + no3 c Nitrate [cytosol] → 2 h p H+ [periplasm] + q8 c Ubiquinone-8 [cytosol] + no2 c Nitrite [cytosol] + h2o c H2O H2O [cytosol]. 2.0h c+no3 c+q8h2 c→h2o c+no2 c+q8 c+2.0h p, no gene assigned.
- gal p D-Galactose [periplasm] + h p H+ [periplasm] → h c H+ [cytosol] + gal c D-Galactose [cytosol]. gal p+h p→gal c+h c, encoded by NP_217848.
- 2 h c H+ [cytosol] + q8h2 c Ubiquinol-8 [cytosol] + 0.5 o2 c O2 O2 [cytosol] → 2 h p H+ [periplasm] + q8 c Ubiquinone-8 [cytosol] + h2o c H2O H2O [cytosol]. 2.0h c+0.5o2 c+q8h2 c→h2o c+q8 c+2.0h p, no gene assigned.
- mn2 c Manganese [cytosol] + h p H+ [periplasm] → h c H+ [cytosol] + mn2 p Manganese [periplasm]. mn2 c+h p→h c+mn2 p, encoded by NP_216541.
- h c H+ [cytosol] + 5mtr c 5-Methylthio-D-ribose [cytosol] → 5mtr p 5-Methylthio-D-ribose [periplasm] + h p H+ [periplasm]. 5mtr c+h c→5mtr p+h p, no gene assigned.
- ddca p Dodecanoate (n-C12:0) [periplasm] + h p H+ [periplasm] + atp c ATP C10H12N5O13P3 [cytosol] + coa c Coenzyme A [cytosol] → amp c AMP C10H12N5O7P [cytosol] + ddcacoa c Dodecanoyl-CoA (n-C12:0CoA) [cytosol] + h c H+ [cytosol] + ppi c Diphosphate [cytosol]. atp c+coa c+ddca p+h p→amp c+ddcacoa c+h c+ppi c, encoded by NP_214633 or NP_214918 or NP_215722 or NP_214728 or NP_216037 or YP_177983 or NP_214784 or NP_216900 or NP_218343 or NP_215574 or NP_218078 or NP_214680 or NP_214613 or NP_215943 or NP_217446 or NP_217457 or NP_217466 or NP_217021 or NP_217605.
- 2 h p H+ [periplasm] + fum p Fumarate [periplasm] → 2 h c H+ [cytosol] + fum c Fumarate [cytosol]. fum p+2.0h p→fum c+2.0h c, encoded by NP_216959.
- h p H+ [periplasm] + hdca p Hexadecanoate (n-C16:0) [periplasm] + atp c ATP C10H12N5O13P3 [cytosol] + coa c Coenzyme A [cytosol] → amp c AMP C10H12N5O7P [cytosol] + h c H+ [cytosol] + ppi c Diphosphate [cytosol] + pmtcoa c Palmitoyl-CoA (n-C16:0CoA) [cytosol]. atp c+coa c+h p+hdca p→amp c+h c+pmtcoa c+ppi c, encoded by NP_214633 or NP_214918 or NP_215722 or NP_214728 or NP_216037 or YP_177983 or NP_214784 or NP_216900 or NP_218343 or NP_215574 or NP_218078 or NP_214680 or NP_214613 or NP_215943 or NP_217446 or NP_217457 or NP_217466 or NP_217021 or NP_217605.
- arg L c L-Arginine [cytosol] + h p H+ [periplasm] → h c H+ [cytosol] + arg L p L-Arginine [periplasm]. arg L c+h p→h c+arg L p, encoded by NP_215002 or NP_216502.
- atp c ATP C10H12N5O13P3 [cytosol] + h2o c H2O H2O [cytosol] + arg L p L-Arginine [periplasm] → pi c Phosphate [cytosol] + adp c ADP C10H12N5O10P2 [cytosol] + h c H+ [cytosol] + arg L c L-Arginine [cytosol]. atp c+h2o c+arg L p→adp c+arg L c+h c+pi c (EC 3.6.3.21), no gene assigned.
- h p H+ [periplasm] + lys L c L-Lysine [cytosol] → h c H+ [cytosol] + lys L p L-Lysine [periplasm]. lys L c+h p→h c+lys L p, encoded by NP_215002 or NP_216502.
- lys L p L-Lysine [periplasm] + h p H+ [periplasm] → h c H+ [cytosol] + lys L c L-Lysine [cytosol]. h p+lys L p→h c+lys L c, encoded by NP_216836 or YP_177734 or YP_177718 or YP_177863.
- lys L p L-Lysine [periplasm] + atp c ATP C10H12N5O13P3 [cytosol] + h2o c H2O H2O [cytosol] → pi c Phosphate [cytosol] + adp c ADP C10H12N5O10P2 [cytosol] + h c H+ [cytosol] + lys L c L-Lysine [cytosol]. atp c+h2o c+lys L p→adp c+h c+lys L c+pi c (EC 3.6.3.21), no gene assigned.
- h p H+ [periplasm] + cpgn un p Coprogen unloaded (no Fe(III)) [periplasm] → h c H+ [cytosol] + cpgn un e Coprogen unloaded (no Fe(III)) [extracellular space]. cpgn un p+h p→h c+cpgn un e, no gene assigned.
- cpgn un e Coprogen unloaded (no Fe(III)) [extracellular space] → cpgn_un_e_Coprogen unloaded (no Fe(III))_C35H52N6O13 [outside]. cpgn un e⇌, no gene assigned.
- na1 c Sodium [cytosol] + h p H+ [periplasm] → h c H+ [cytosol] + na1 p Sodium [periplasm]. na1 c+h p→h c+na1 p, encoded by NP_216123.
- na1 p Sodium [periplasm] + ppa p Propionate (n-C3:0) [periplasm] → na1 c Sodium [cytosol] + ppa c Propionate (n-C3:0) [cytosol]. na1 p+ppa p→na1 c+ppa c, no gene assigned.
- 3hoxpac p 3 Hydroxyphenylacetic acid C8H8O3 [periplasm] + h p H+ [periplasm] → h c H+ [cytosol] + 3hoxpac c 3 Hydroxyphenylacetic acid C8H8O3 [cytosol]. h p+3hoxpac p→h c+3hoxpac c, encoded by NP_216188.
- h p H+ [periplasm] + slnt p Selenite [periplasm] → h c H+ [cytosol] + slnt c Selenite [cytosol]. h p+slnt p→h c+slnt c, no gene assigned.
- gly p Glycine [periplasm] + h p H+ [periplasm] → h c H+ [cytosol] + gly c Glycine [cytosol]. gly p+h p→gly c+h c, encoded by YP_177734 or NP_216220 or YP_177718 or YP_177863.
- h p H+ [periplasm] + dxyl p 1-deoxy-D-xylulose [periplasm] → h c H+ [cytosol] + dxyl c 1-deoxy-D-xylulose [cytosol]. h p+dxyl p→dxyl c+h c, no gene assigned.
- orot p Orotate C5H3N2O4 [periplasm] + 2 h p H+ [periplasm] → 2 h c H+ [cytosol] + orot c Orotate C5H3N2O4 [cytosol]. 2.0h p+orot p→2.0h c+orot c, encoded by NP_216959.
- h p H+ [periplasm] + cd2 c Cadmium [cytosol] → cd2 p Cadmium [periplasm] + h c H+ [cytosol]. cd2 c+h p→h c+cd2 p, encoded by NP_216541.
- h p H+ [periplasm] + ni2 c Nickel [cytosol] → h c H+ [cytosol] + ni2 p Nickel [periplasm]. ni2 c+h p→h c+ni2 p, encoded by NP_216541.
- ni2 p Nickel [periplasm] + atp c ATP C10H12N5O13P3 [cytosol] + h2o c H2O H2O [cytosol] → pi c Phosphate [cytosol] + adp c ADP C10H12N5O10P2 [cytosol] + h c H+ [cytosol] + ni2 c Nickel [cytosol]. atp c+h2o c+ni2 p→adp c+h c+ni2 c+pi c (EC 3.6.3.24), encoded by NP_216513.
- atp c ATP C10H12N5O13P3 [cytosol] + h2o c H2O H2O [cytosol] + ni2 c Nickel [cytosol] → pi c Phosphate [cytosol] + adp c ADP C10H12N5O10P2 [cytosol] + h c H+ [cytosol] + ni2 p Nickel [periplasm]. atp c+h2o c+ni2 c→adp c+h c+pi c+ni2 p (EC 3.6.3.24), encoded by NP_217787 or NP_215484 or NP_214617 or NP_214606.
- ptrc p Putrescine [periplasm] + h p H+ [periplasm] → h c H+ [cytosol] + ptrc c Putrescine [cytosol]. h p+ptrc p→h c+ptrc c, encoded by NP_216836 or NP_217770 or NP_216515.
- agm p Agmatine [periplasm] + ptrc c Putrescine [cytosol] ⇌ ptrc p Putrescine [periplasm] + agm c Agmatine [cytosol]. ptrc c+agm p⇌agm c+ptrc p, encoded by NP_216836 or YP_177734 or NP_216220 or YP_177718 or YP_177863.
- ptrc p Putrescine [periplasm] + atp c ATP C10H12N5O13P3 [cytosol] + h2o c H2O H2O [cytosol] → pi c Phosphate [cytosol] + adp c ADP C10H12N5O10P2 [cytosol] + h c H+ [cytosol] + ptrc c Putrescine [cytosol]. atp c+h2o c+ptrc p→adp c+h c+pi c+ptrc c (EC 3.6.3.31), no gene assigned.
- hxa p Hexanoate (n-C6:0) [periplasm] + h p H+ [periplasm] + atp c ATP C10H12N5O13P3 [cytosol] + coa c Coenzyme A [cytosol] → amp c AMP C10H12N5O7P [cytosol] + h c H+ [cytosol] + hxcoa c Hexanoyl-CoA (n-C6:0CoA) [cytosol] + ppi c Diphosphate [cytosol]. atp c+coa c+h p+hxa p→amp c+h c+hxcoa c+ppi c, encoded by NP_214633 or NP_214918 or NP_215722 or NP_214728 or NP_216037 or YP_177983 or NP_214784 or NP_216900 or NP_218343 or NP_215574 or NP_218078 or NP_214680 or NP_214613 or NP_215943 or NP_217446 or NP_217457 or NP_217466 or NP_217021 or NP_217605.
- h p H+ [periplasm] + fe2 c Fe2+ mitochondria [cytosol] → h c H+ [cytosol] + fe2 p Fe2+ mitochondria [periplasm]. fe2 c+h p→h c+fe2 p, encoded by NP_216541.
- fe2 p Fe2+ mitochondria [periplasm] + h p H+ [periplasm] → h c H+ [cytosol] + fe2 c Fe2+ mitochondria [cytosol]. fe2 p+h p→fe2 c+h c, encoded by YP_177767.
- h p H+ [periplasm] + mn2 p Manganese [periplasm] → h c H+ [cytosol] + mn2 c Manganese [cytosol]. h p+mn2 p→h c+mn2 c, encoded by YP_177767.
- ttdca p Tetradecanoate (n-C14:0) [periplasm] + h p H+ [periplasm] + atp c ATP C10H12N5O13P3 [cytosol] + coa c Coenzyme A [cytosol] → amp c AMP C10H12N5O7P [cytosol] + h c H+ [cytosol] + ppi c Diphosphate [cytosol] + tdcoa c Tetradecanoyl-CoA (n-C14:0CoA) [cytosol]. atp c+coa c+h p+ttdca p→amp c+h c+ppi c+tdcoa c, encoded by NP_214633 or NP_214918 or NP_215722 or NP_214728 or NP_216037 or YP_177983 or NP_214784 or NP_216900 or NP_218343 or NP_215574 or NP_218078 or NP_214680 or NP_214613 or NP_215943 or NP_217446 or NP_217457 or NP_217466 or NP_217021 or NP_217605.
- ocdcea p Octadecenoate (n-C18:1) [periplasm] + h p H+ [periplasm] + atp c ATP C10H12N5O13P3 [cytosol] + coa c Coenzyme A [cytosol] → amp c AMP C10H12N5O7P [cytosol] + h c H+ [cytosol] + ppi c Diphosphate [cytosol] + odecoa c Octadecenoyl-CoA (n-C18:1CoA) [cytosol]. atp c+coa c+h p+ocdcea p→amp c+h c+odecoa c+ppi c, encoded by NP_214633 or NP_214918 or NP_215722 or NP_214728 or NP_216037 or YP_177983 or NP_214784 or NP_216900 or NP_218343 or NP_215574 or NP_218078 or NP_214680 or NP_214613 or NP_215943 or NP_217446 or NP_217457 or NP_217466 or NP_217021 or NP_217605.
- hdcea p Hexadecenoate (n-C16:1) [periplasm] + h p H+ [periplasm] + atp c ATP C10H12N5O13P3 [cytosol] + coa c Coenzyme A [cytosol] → amp c AMP C10H12N5O7P [cytosol] + h c H+ [cytosol] + ppi c Diphosphate [cytosol] + hdcoa c Hexadecenoyl-CoA (n-C16:1CoA) [cytosol]. atp c+coa c+h p+hdcea p→amp c+h c+hdcoa c+ppi c, encoded by NP_214633 or NP_214918 or NP_215722 or NP_214728 or NP_216037 or YP_177983 or NP_214784 or NP_216900 or NP_218343 or NP_215574 or NP_218078 or NP_214680 or NP_214613 or NP_215943 or NP_217446 or NP_217457 or NP_217466 or NP_217021 or NP_217605.
- mql8 c Menaquinol 8 [cytosol] + tmao p Trimethylamine N-oxide [periplasm] + h p H+ [periplasm] → mqn8 c Menaquinone 8 [cytosol] + tma p Trimethylamine [periplasm] + h2o p H2O H2O [periplasm]. mql8 c+h p+tmao p→mqn8 c+h2o p+tma p, no gene assigned.
- glc D p D-Glucose [periplasm] + h p H+ [periplasm] → h c H+ [cytosol] + glc D c D-Glucose [cytosol]. glc D p+h p→glc D c+h c, encoded by NP_217848.
- h p H+ [periplasm] + cpgn un c Coprogen unloaded (no Fe(III)) [cytosol] → h c H+ [cytosol] + cpgn un p Coprogen unloaded (no Fe(III)) [periplasm]. cpgn un c+h p→h c+cpgn un p, no gene assigned.
- zn2 c Zinc [cytosol] + h p H+ [periplasm] → h c H+ [cytosol] + zn2 p Zinc [periplasm]. zn2 c+h p→h c+zn2 p, encoded by NP_216541.
- arbtn fe3 e Aerobactin [extracellular space] + h p H+ [periplasm] → h c H+ [cytosol] + arbtn fe3 p Aerobactin [periplasm]. arbtn fe3 e+h p→h c+arbtn fe3 p, no gene assigned.
- arbtn fe3 p Aerobactin [periplasm] + atp c ATP C10H12N5O13P3 [cytosol] + h2o c H2O H2O [cytosol] → pi c Phosphate [cytosol] + adp c ADP C10H12N5O10P2 [cytosol] + h c H+ [cytosol] + arbtn fe3 c Aerobactin [cytosol]. atp c+h2o c+arbtn fe3 p→adp c+arbtn fe3 c+h c+pi c, no gene assigned.
- h p H+ [periplasm] + cynt p Cyanate [periplasm] → h c H+ [cytosol] + cynt c Cyanate [cytosol]. cynt p+h p→cynt c+h c, no gene assigned.
- h p H+ [periplasm] + fecrm un p Ferrichrome minus Fe(III) [periplasm] → h c H+ [cytosol] + fecrm un e Ferrichrome minus Fe(III) [extracellular space]. fecrm un p+h p→h c+fecrm un e, no gene assigned.
- fecrm un e Ferrichrome minus Fe(III) [extracellular space] → fecrm_un_e_Ferrichrome minus Fe(III)_C27H42N9O12 [outside]. fecrm un e⇌, no gene assigned.
- arbtn p Aerobactin minus Fe3 [periplasm] + h p H+ [periplasm] → h c H+ [cytosol] + arbtn e Aerobactin minus Fe3 [extracellular space]. arbtn p+h p→h c+arbtn e, no gene assigned.
- arbtn e Aerobactin minus Fe3 [extracellular space] → arbtn_e_Aerobactin minus Fe3_C22H33N4O13 [outside]. arbtn_e⇌, no gene assigned.
- feoxam un p Ferroxamine minus Fe(3) [periplasm] + h p H+ [periplasm] → h c H+ [cytosol] + feoxam un e Ferroxamine minus Fe(3) [extracellular space]. feoxam un p+h p→h c+feoxam un e, no gene assigned.
- feoxam un e Ferroxamine minus Fe(3) [extracellular space] → feoxam_un_e_Ferroxamine minus Fe(3)_C25H46N6O8 [outside]. feoxam un e⇌, no gene assigned.
- ala D p D-Alanine [periplasm] + h p H+ [periplasm] → h c H+ [cytosol] + ala D c D-Alanine [cytosol]. ala D p+h p→ala D c+h c, encoded by YP_177734 or NP_216220 or YP_177718 or YP_177863.
- h p H+ [periplasm] + 23dappa p 2,3-diaminopropionate [periplasm] → h c H+ [cytosol] + 23dappa c 2,3-diaminopropionate [cytosol]. 23dappa p+h p→23dappa c+h c, no gene assigned.
- melib c Melibiose C12H22O11 [cytosol] + h p H+ [periplasm] → h c H+ [cytosol] + melib p Melibiose C12H22O11 [periplasm]. melib c+h p→h c+melib p, encoded by NP_214705.
- h p H+ [periplasm] + 23dhb p 2,3-Dihydroxybenzoate [periplasm] → h c H+ [cytosol] + 23dhb c 2,3-Dihydroxybenzoate [cytosol]. h p+23dhb p→23dhb c+h c, no gene assigned.
- h p H+ [periplasm] + ocdca p Octadecanoate (n-C18:0) [periplasm] + atp c ATP C10H12N5O13P3 [cytosol] + coa c Coenzyme A [cytosol] → amp c AMP C10H12N5O7P [cytosol] + h c H+ [cytosol] + ppi c Diphosphate [cytosol] + stcoa c Stearoyl-CoA (n-C18:0CoA) [cytosol]. atp c+coa c+h p+ocdca p→amp c+h c+ppi c+stcoa c, encoded by NP_214633 or NP_214918 or NP_215722 or NP_214728 or NP_216037 or YP_177983 or NP_214784 or NP_216900 or NP_218343 or NP_215574 or NP_218078 or NP_214680 or NP_214613 or NP_215943 or NP_217446 or NP_217457 or NP_217466 or NP_217021 or NP_217605.
- fecrm un c Ferrichrome minus Fe(III) [cytosol] + h p H+ [periplasm] → h c H+ [cytosol] + fecrm un p Ferrichrome minus Fe(III) [periplasm]. fecrm un c+h p→h c+fecrm un p, no gene assigned.
- arbtn c Aerobactin minus Fe3 [cytosol] + h p H+ [periplasm] → h c H+ [cytosol] + arbtn p Aerobactin minus Fe3 [periplasm]. arbtn c+h p→h c+arbtn p, no gene assigned.
- sel p Selenate [periplasm] + 2 h p H+ [periplasm] → 2 h c H+ [cytosol] + sel c Selenate [cytosol]. 2.0h p+sel p→2.0h c+sel c, no gene assigned.
- h p H+ [periplasm] + feoxam un c Ferroxamine minus Fe(3) [cytosol] → h c H+ [cytosol] + feoxam un p Ferroxamine minus Fe(3) [periplasm]. feoxam un c+h p→h c+feoxam un p, no gene assigned.
- 2 h p H+ [periplasm] + mal L p L-Malate [periplasm] → 2 h c H+ [cytosol] + mal L c L-Malate [cytosol]. 2.0h p+mal L p→2.0h c+mal L c, encoded by NP_216959.
- mal L c L-Malate [cytosol] + h p H+ [periplasm] → h c H+ [cytosol] + mal L p L-Malate [periplasm]. mal L c+h p→h c+mal L p, no gene assigned.
- asp L p L-Aspartate [periplasm] + h p H+ [periplasm] → h c H+ [cytosol] + asp L c L-Aspartate [cytosol]. asp L p+h p→asp L c+h c, encoded by NP_216959.
- glyb p Glycine betaine [periplasm] + h p H+ [periplasm] → h c H+ [cytosol] + glyb c Glycine betaine [cytosol]. glyb p+h p→glyb c+h c, encoded by NP_215716.
- fe3hox un p Fe(III)hydoxamate, unloaded [periplasm] + h p H+ [periplasm] → h c H+ [cytosol] + fe3hox un e Fe(III)hydoxamate, unloaded [extracellular space]. fe3hox un p+h p→h c+fe3hox un e, no gene assigned.
- fe3hox un e Fe(III)hydoxamate, unloaded [extracellular space] → fe3hox_un_e_Fe(III)hydoxamate, unloaded_C9H18O6N3 [outside]. fe3hox un e⇌, no gene assigned.
- ser D p D-Serine [periplasm] + h p H+ [periplasm] → h c H+ [cytosol] + ser D c D-Serine [cytosol]. h p+ser D p→h c+ser D c, encoded by YP_177734 or NP_216220 or YP_177718 or YP_177863.
- ca2 c Calcium [cytosol] + h p H+ [periplasm] → h c H+ [cytosol] + ca2 p Calcium [periplasm]. ca2 c+h p→h c+ca2 p, encoded by NP_216123.
- lcts c Lactose C12H22O11 [cytosol] + h p H+ [periplasm] → h c H+ [cytosol] + lcts p Lactose C12H22O11 [periplasm]. lcts c+h p→h c+lcts p, encoded by NP_214705.
- h p H+ [periplasm] + mmet p S-Methyl-L-methionine [periplasm] → mmet c S-Methyl-L-methionine [cytosol] + h c H+ [cytosol]. h p+mmet p→h c+mmet c, no gene assigned.
- mal D p D-Malate [periplasm] + 2 h p H+ [periplasm] → 2 h c H+ [cytosol] + mal D c D-Malate [cytosol]. 2.0h p+mal D p→2.0h c+mal D c, encoded by NP_216959.
- inost p Myo-Inositol [periplasm] + h p H+ [periplasm] → h c H+ [cytosol] + inost c Myo-Inositol [cytosol]. h p+inost p→h c+inost c, no gene assigned.
- mn2 p Manganese [periplasm] + atp c ATP C10H12N5O13P3 [cytosol] + h2o c H2O H2O [cytosol] → pi c Phosphate [cytosol] + adp c ADP C10H12N5O10P2 [cytosol] + h c H+ [cytosol] + mn2 c Manganese [cytosol]. atp c+h2o c+mn2 p→adp c+h c+mn2 c+pi c (EC 3.6.3.35), no gene assigned.
- succ c Succinate [cytosol] + h p H+ [periplasm] → h c H+ [cytosol] + succ p Succinate [periplasm]. succ c+h p→h c+succ p, no gene assigned.
- succ p Succinate [periplasm] + 2 h p H+ [periplasm] → 2 h c H+ [cytosol] + succ c Succinate [cytosol]. 2.0h p+succ p→2.0h c+succ c, encoded by NP_216959.
- pacald c Phenylacetaldehyde [cytosol] ⇌ pacald e Phenylacetaldehyde [extracellular space]. pacald c⇌pacald e, no gene assigned.
- thr L e L-Threonine [extracellular space] + h e H+ [extracellular space] → thr L c L-Threonine [cytosol] + h c H+ [cytosol]. h e+thr L e→h c+thr L c, no gene assigned.
- so4 e Sulfate [extracellular space] + h e H+ [extracellular space] → h c H+ [cytosol] + so4 c Sulfate [cytosol]. h e+so4 e→h c+so4 c, encoded by NP_216255 or NP_216223.
- h e H+ [extracellular space] + drib e Deoxyribose C5H10O4 [extracellular space] → h c H+ [cytosol] + drib c Deoxyribose C5H10O4 [cytosol]. h e+drib e→h c+drib c, no gene assigned.
- h e H+ [extracellular space] + ins e Inosine [extracellular space] → h c H+ [cytosol] + ins c Inosine [cytosol]. h e+ins e→h c+ins c, no gene assigned.
- h e H+ [extracellular space] + leu L e L-Leucine [extracellular space] → h c H+ [cytosol] + leu L c L-Leucine [cytosol]. h e+leu L e⇌h c+leu L c, no gene assigned. Closed in the default model.
- h e H+ [extracellular space] + rib D e D-Ribose [extracellular space] → h c H+ [cytosol] + rib D c D-Ribose [cytosol]. h e+rib D e→h c+rib D c, no gene assigned.
- h e H+ [extracellular space] + orot_e_Orotate C5H3N2O4 [extracellular space] → h c H+ [cytosol] + orot c Orotate C5H3N2O4 [cytosol]. h e+orot e→h c+orot c, no gene assigned.
- h e H+ [extracellular space] + phe L e L-Phenylalanine [extracellular space] → h c H+ [cytosol] + phe L c L-Phenylalanine [cytosol]. h e+phe L e→h c+phe L c, no gene assigned.
- h e H+ [extracellular space] + his L e L-Histidine [extracellular space] → h c H+ [cytosol] + his L c L-Histidine [cytosol]. h e+his L e→h c+his L c, no gene assigned.
- h e H+ [extracellular space] + met L e L-Methionine [extracellular space] → h c H+ [cytosol] + met L c L-Methionine [cytosol]. h e+met L e→h c+met L c, no gene assigned.
- h e H+ [extracellular space] + ade e Adenine [extracellular space] → ade c Adenine [cytosol] + h c H+ [cytosol]. ade e+h e→ade c+h c, no gene assigned.
- h e H+ [extracellular space] + ser L e L-Serine [extracellular space] → h c H+ [cytosol] + ser L c L-Serine [cytosol]. h e+ser L e→h c+ser L c, no gene assigned.
- h e H+ [extracellular space] + trp L e L-Tryptophan [extracellular space] → h c H+ [cytosol] + trp L c L-Tryptophan [cytosol]. h e+trp L e→h c+trp L c, no gene assigned.
- pro L c L-Proline [cytosol] + h e H+ [extracellular space] → pro L e L-Proline [extracellular space] + h c H+ [cytosol]. pro L c+h e→h c+pro L e, no gene assigned.
- thymd e Thymidine C10H14N2O5 [extracellular space] + h e H+ [extracellular space] → thymd c Thymidine C10H14N2O5 [cytosol] + h c H+ [cytosol]. h e+thymd e→h c+thymd c, no gene assigned.
- h e H+ [extracellular space] + tyr L e L-Tyrosine [extracellular space] → tyr L c L-Tyrosine [cytosol] + h c H+ [cytosol]. h e+tyr L e→h c+tyr L c, no gene assigned.
- asn L e L-Asparagine [extracellular space] + h e H+ [extracellular space] → h c H+ [cytosol] + asn L c L-Asparagine [cytosol]. asn L e+h e→asn L c+h c, no gene assigned.
- arg L e L-Arginine [extracellular space] + h e H+ [extracellular space] → h c H+ [cytosol] + arg L c L-Arginine [cytosol]. arg L e+h e→arg L c+h c, no gene assigned.
- for e Formate [extracellular space] + h e H+ [extracellular space] → for c Formate [cytosol] + h c H+ [cytosol]. for e+h e→for c+h c, no gene assigned.
- no3 p Nitrate [periplasm] + no2 c Nitrite [cytosol] → no2 p Nitrite [periplasm] + no3 c Nitrate [cytosol]. no2 c+no3 p→no3 c+no2 p, encoded by NP_216845 or NP_214781 or NP_214775.
- h p H+ [periplasm] + cit c Citrate [cytosol] → h c H+ [cytosol] + cit p Citrate [periplasm]. cit c+h p→h c+cit p, no gene assigned.
- pgp140 c Phosphatidylglycerophosphate (ditetradecanoyl, n-C14:0) [cytosol] + atp c ATP C10H12N5O13P3 [cytosol] + h2o c H2O H2O [cytosol] → pi c Phosphate [cytosol] + adp c ADP C10H12N5O10P2 [cytosol] + h c H+ [cytosol] + pgp140 p Phosphatidylglycerophosphate (ditetradecanoyl, n-C14:0) [periplasm]. atp c+h2o c+pgp140 c→adp c+h c+pi c+pgp140 p, encoded by NP_215789.